One subsystem of AGORA2 Mycobacterium abscessus 3A 0731, a genome-scale metabolic model of Mycobacterium abscessus 3A 0731, version 2.01: 12 reactions and 9 genes.
Reactions are grouped by the subsystem they have in other AGORA2 strains.

reaction | equation | compartment | EC | gene rule | PMID
3,4-Dihydroxy-2-butanone-4-phosphate synthase | D-ribulose 5-phosphate(2-) → 3,4-dihydroxy-2-butanone 4-phosphate + Formate + proton | cytoplasm | 4.1.99.12 | 1001718.3.2980_6.peg | -
riboflavin synthase | 4-(1-D-Ribitylamino)-5-aminouracil + 3,4-dihydroxy-2-butanone 4-phosphate → 6,7-Dimethyl-8-(1-D-ribityl)lumazine + 2 Water + hydrogenphosphate | cytoplasm | 2.5.1.9 | 1001718.3.2979_8.peg | -
riboflavin synthase | 2 6,7-Dimethyl-8-(1-D-ribityl)lumazine → 4-(1-D-Ribitylamino)-5-aminouracil + Riboflavin | cytoplasm | 2.5.1.9 | 1001718.3.2981_10.peg | -
Riboflavin Kinase | ATP + Riboflavin → ADP + FMN + proton | cytoplasm | 2.7.1.26 | 1001718.3.3341_17_19.peg | -
FMN Adenylyltransferase | ATP + FMN + proton → Flavin adenine dinucleotide oxidized + Diphosphate | cytoplasm | 2.7.7.2 | 1001718.3.3341_17_19.peg | -
diaminohydroxyphosphoribosylaminopryrimidine deaminase (25drapp) | 2,5-Diamino-6-(ribosylamino)-4-(3H)-pyrimidinone 5-phosphate + Water + proton → 5-Amino-6-(5-phosphoribosylamino)uracil + Ammonium | cytoplasm | 3.5.4.26 | 1001718.3.2992_2_5.peg | -
5-amino-6-(5-phosphoribosylamino)uracil reductase | 5-Amino-6-(5-phosphoribosylamino)uracil + proton + Nicotinamide adenine dinucleotide phosphate - reduced → 5-Amino-6-(5-phosphoribitylamino)uracil + Nicotinamide adenine dinucleotide phosphate | cytoplasm | 1.1.1.193 | 1001718.3.2992_2_5.peg | -
pyrimidine phosphatase | 5-Amino-6-(5-phosphoribitylamino)uracil + Water → 4-(1-D-Ribitylamino)-5-aminouracil + hydrogenphosphate | cytoplasm | 3.1.3.- | - | -
Ferroxidase | 4 Fe2+ + 4 proton + O2 → 4 Fe3+ + 2 Water | cytoplasm | 1.16.3.1 | HJ74_RS05680 or HJ74_RS01570 | -
GTP cyclohydrolase II | GTP + 3 Water → 2,5-Diamino-6-hydroxy-4-(5-phosphoribosylamino)-pyrimidine + Formate + 2 proton + Diphosphate | cytoplasm | 3.5.4.25 | 1001718.3.2980_6.peg | -
diaminohydroxyphosphoribosylaminopyrimidine deaminase | 2,5-Diamino-6-hydroxy-4-(5-phosphoribosylamino)-pyrimidine + Water + proton → 5-Amino-6-(5-phosphoribosylamino)uracil + Ammonium | cytoplasm | 3.5.4.26 | HJ74_RS11605 and HJ74_RS11605 | -
GTP diphosphokinase | ATP + GTP → AMP + Guanosine 3-diphosphate 5-triphosphate + proton | cytoplasm | 2.7.6.5 | HJ74_RS11265 | -

Subsystem: Vitamin B2 metabolism